modelKMX_Inulinase (edkerk/pcSecYeastSpecies): Reactions with no subsystem (part 80 of 106)
Organism: an organism or community that the file does not name
17131 reactions and 738 genes.

15330. r_KLMA_50050_peptide_translation
   997 ATP + 1994 H2O + 997 GTP + 32 Val-tRNA(Val) + 28 Ile-tRNA(Ile) + 45 Leu-tRNA(Leu) + 2 Trp-tRNA(Trp) + 14 Met-tRNA(Met) + 4 Cys-tRNA(Cys) + 12 His-tRNA(His) + 22 Tyr-tRNA(Tyr) + 46 Ala-tRNA(Ala) + 19 Asn-tRNA(Asn) + 19 Gln-tRNA(Gln) + 39 Gly-tRNA(Gly) + 34 Lys-tRNA(Lys) + 18 Phe-tRNA(Phe) + 22 Pro-tRNA(Pro) + 40 Ser-tRNA(Ser) + 24 Thr-tRNA(Thr) + 24 Asp-tRNA(Asp) + 25 s_0428 + 29 s_0748 → 1994 H+ + 997 ADP + 1994 phosphate + 997 GDP + 32 tRNA(Val), cytoplasmic + 28 tRNA(Ile), cytoplasmic + 45 tRNA(Leu), cytoplasmic + 2 tRNA(Trp), cytoplasmic + 14 tRNA(Met), cytoplasmic + 4 tRNA(Cys), cytoplasmic + 12 tRNA(His), cytoplasmic + 22 tRNA(Tyr), cytoplasmic + 46 tRNA(Ala), cytoplasmic + 19 tRNA(Asn), cytoplasmic + 19 tRNA(Gln), cytoplasmic + 39 tRNA(Gly), cytoplasmic + 34 tRNA(Lys), cytoplasmic + 18 tRNA(Phe), cytoplasmic + 22 tRNA(Pro), cytoplasmic + 40 tRNA(Ser), cytoplasmic + 24 tRNA(Thr), cytoplasmic + 24 tRNA(Asp), cytoplasmic + KLMA 50050 peptide + 25 s_1583 + 29 s_1591  (cytoplasm)

15331. r_KLMA_50065_peptide_translation
   791 ATP + 1582 H2O + 791 GTP + 25 Val-tRNA(Val) + 39 Ile-tRNA(Ile) + 58 Leu-tRNA(Leu) + 8 Trp-tRNA(Trp) + 10 Met-tRNA(Met) + 5 Cys-tRNA(Cys) + 9 His-tRNA(His) + 21 Tyr-tRNA(Tyr) + 12 Ala-tRNA(Ala) + 12 Asn-tRNA(Asn) + 11 Gln-tRNA(Gln) + 25 Gly-tRNA(Gly) + 14 Lys-tRNA(Lys) + 31 Phe-tRNA(Phe) + 19 Pro-tRNA(Pro) + 37 Ser-tRNA(Ser) + 20 Thr-tRNA(Thr) + 13 Asp-tRNA(Asp) + 12 s_0428 + 14 s_0748 → 1582 H+ + 791 ADP + 1582 phosphate + 791 GDP + 25 tRNA(Val), cytoplasmic + 39 tRNA(Ile), cytoplasmic + 58 tRNA(Leu), cytoplasmic + 8 tRNA(Trp), cytoplasmic + 10 tRNA(Met), cytoplasmic + 5 tRNA(Cys), cytoplasmic + 9 tRNA(His), cytoplasmic + 21 tRNA(Tyr), cytoplasmic + 12 tRNA(Ala), cytoplasmic + 12 tRNA(Asn), cytoplasmic + 11 tRNA(Gln), cytoplasmic + 25 tRNA(Gly), cytoplasmic + 14 tRNA(Lys), cytoplasmic + 31 tRNA(Phe), cytoplasmic + 19 tRNA(Pro), cytoplasmic + 37 tRNA(Ser), cytoplasmic + 20 tRNA(Thr), cytoplasmic + 13 tRNA(Asp), cytoplasmic + KLMA 50065 peptide + 12 s_1583 + 14 s_1591  (cytoplasm)

15332. r_KLMA_50067_peptide_translation
   871 ATP + 1742 H2O + 871 GTP + 32 Val-tRNA(Val) + 29 Ile-tRNA(Ile) + 40 Leu-tRNA(Leu) + 6 Trp-tRNA(Trp) + 4 Met-tRNA(Met) + 6 Cys-tRNA(Cys) + 6 His-tRNA(His) + 19 Tyr-tRNA(Tyr) + 32 Ala-tRNA(Ala) + 29 Asn-tRNA(Asn) + 9 Gln-tRNA(Gln) + 27 Gly-tRNA(Gly) + 29 Lys-tRNA(Lys) + 23 Phe-tRNA(Phe) + 24 Pro-tRNA(Pro) + 25 Ser-tRNA(Ser) + 24 Thr-tRNA(Thr) + 18 Asp-tRNA(Asp) + 20 s_0428 + 33 s_0748 → 1742 H+ + 871 ADP + 1742 phosphate + 871 GDP + 32 tRNA(Val), cytoplasmic + 29 tRNA(Ile), cytoplasmic + 40 tRNA(Leu), cytoplasmic + 6 tRNA(Trp), cytoplasmic + 4 tRNA(Met), cytoplasmic + 6 tRNA(Cys), cytoplasmic + 6 tRNA(His), cytoplasmic + 19 tRNA(Tyr), cytoplasmic + 32 tRNA(Ala), cytoplasmic + 29 tRNA(Asn), cytoplasmic + 9 tRNA(Gln), cytoplasmic + 27 tRNA(Gly), cytoplasmic + 29 tRNA(Lys), cytoplasmic + 23 tRNA(Phe), cytoplasmic + 24 tRNA(Pro), cytoplasmic + 25 tRNA(Ser), cytoplasmic + 24 tRNA(Thr), cytoplasmic + 18 tRNA(Asp), cytoplasmic + KLMA 50067 peptide + 20 s_1583 + 33 s_1591  (cytoplasm)

15333. r_KLMA_50071_peptide_translation
   1581 ATP + 3162 H2O + 1581 GTP + 57 Val-tRNA(Val) + 56 Ile-tRNA(Ile) + 104 Leu-tRNA(Leu) + 10 Trp-tRNA(Trp) + 25 Met-tRNA(Met) + 11 Cys-tRNA(Cys) + 18 His-tRNA(His) + 34 Tyr-tRNA(Tyr) + 44 Ala-tRNA(Ala) + 41 Asn-tRNA(Asn) + 26 Gln-tRNA(Gln) + 39 Gly-tRNA(Gly) + 52 Lys-tRNA(Lys) + 49 Phe-tRNA(Phe) + 31 Pro-tRNA(Pro) + 68 Ser-tRNA(Ser) + 48 Thr-tRNA(Thr) + 35 Asp-tRNA(Asp) + 9 s_0428 + 33 s_0748 → 3162 H+ + 1581 ADP + 3162 phosphate + 1581 GDP + 57 tRNA(Val), cytoplasmic + 56 tRNA(Ile), cytoplasmic + 104 tRNA(Leu), cytoplasmic + 10 tRNA(Trp), cytoplasmic + 25 tRNA(Met), cytoplasmic + 11 tRNA(Cys), cytoplasmic + 18 tRNA(His), cytoplasmic + 34 tRNA(Tyr), cytoplasmic + 44 tRNA(Ala), cytoplasmic + 41 tRNA(Asn), cytoplasmic + 26 tRNA(Gln), cytoplasmic + 39 tRNA(Gly), cytoplasmic + 52 tRNA(Lys), cytoplasmic + 49 tRNA(Phe), cytoplasmic + 31 tRNA(Pro), cytoplasmic + 68 tRNA(Ser), cytoplasmic + 48 tRNA(Thr), cytoplasmic + 35 tRNA(Asp), cytoplasmic + KLMA 50071 peptide + 9 s_1583 + 33 s_1591  (cytoplasm)

15334. r_KLMA_50073_peptide_translation
   631 ATP + 1262 H2O + 631 GTP + 20 Val-tRNA(Val) + 26 Ile-tRNA(Ile) + 27 Leu-tRNA(Leu) + 4 Trp-tRNA(Trp) + 8 Met-tRNA(Met) + 8 Cys-tRNA(Cys) + 6 His-tRNA(His) + 12 Tyr-tRNA(Tyr) + 18 Ala-tRNA(Ala) + 12 Asn-tRNA(Asn) + 18 Gln-tRNA(Gln) + 20 Gly-tRNA(Gly) + 20 Lys-tRNA(Lys) + 17 Phe-tRNA(Phe) + 11 Pro-tRNA(Pro) + 28 Ser-tRNA(Ser) + 17 Thr-tRNA(Thr) + 15 Asp-tRNA(Asp) + 13 s_0428 + 15 s_0748 → 1262 H+ + 631 ADP + 1262 phosphate + 631 GDP + 20 tRNA(Val), cytoplasmic + 26 tRNA(Ile), cytoplasmic + 27 tRNA(Leu), cytoplasmic + 4 tRNA(Trp), cytoplasmic + 8 tRNA(Met), cytoplasmic + 8 tRNA(Cys), cytoplasmic + 6 tRNA(His), cytoplasmic + 12 tRNA(Tyr), cytoplasmic + 18 tRNA(Ala), cytoplasmic + 12 tRNA(Asn), cytoplasmic + 18 tRNA(Gln), cytoplasmic + 20 tRNA(Gly), cytoplasmic + 20 tRNA(Lys), cytoplasmic + 17 tRNA(Phe), cytoplasmic + 11 tRNA(Pro), cytoplasmic + 28 tRNA(Ser), cytoplasmic + 17 tRNA(Thr), cytoplasmic + 15 tRNA(Asp), cytoplasmic + KLMA 50073 peptide + 13 s_1583 + 15 s_1591  (cytoplasm)

15335. r_KLMA_50076_peptide_translation
   713 ATP + 1426 H2O + 713 GTP + 24 Val-tRNA(Val) + 21 Ile-tRNA(Ile) + 34 Leu-tRNA(Leu) + 4 Trp-tRNA(Trp) + 5 Met-tRNA(Met) + 5 Cys-tRNA(Cys) + 7 His-tRNA(His) + 14 Tyr-tRNA(Tyr) + 28 Ala-tRNA(Ala) + 17 Asn-tRNA(Asn) + 10 Gln-tRNA(Gln) + 33 Gly-tRNA(Gly) + 27 Lys-tRNA(Lys) + 11 Phe-tRNA(Phe) + 18 Pro-tRNA(Pro) + 23 Ser-tRNA(Ser) + 23 Thr-tRNA(Thr) + 21 Asp-tRNA(Asp) + 12 s_0428 + 19 s_0748 → 1426 H+ + 713 ADP + 1426 phosphate + 713 GDP + 24 tRNA(Val), cytoplasmic + 21 tRNA(Ile), cytoplasmic + 34 tRNA(Leu), cytoplasmic + 4 tRNA(Trp), cytoplasmic + 5 tRNA(Met), cytoplasmic + 5 tRNA(Cys), cytoplasmic + 7 tRNA(His), cytoplasmic + 14 tRNA(Tyr), cytoplasmic + 28 tRNA(Ala), cytoplasmic + 17 tRNA(Asn), cytoplasmic + 10 tRNA(Gln), cytoplasmic + 33 tRNA(Gly), cytoplasmic + 27 tRNA(Lys), cytoplasmic + 11 tRNA(Phe), cytoplasmic + 18 tRNA(Pro), cytoplasmic + 23 tRNA(Ser), cytoplasmic + 23 tRNA(Thr), cytoplasmic + 21 tRNA(Asp), cytoplasmic + KLMA 50076 peptide + 12 s_1583 + 19 s_1591  (cytoplasm)

15336. r_KLMA_50082_peptide_translation
   593 ATP + 1186 H2O + 593 GTP + 15 Val-tRNA(Val) + 15 Ile-tRNA(Ile) + 27 Leu-tRNA(Leu) + 5 Trp-tRNA(Trp) + 5 Met-tRNA(Met) + 4 Cys-tRNA(Cys) + 9 His-tRNA(His) + 17 Tyr-tRNA(Tyr) + 18 Ala-tRNA(Ala) + 14 Asn-tRNA(Asn) + 8 Gln-tRNA(Gln) + 24 Gly-tRNA(Gly) + 27 Lys-tRNA(Lys) + 16 Phe-tRNA(Phe) + 15 Pro-tRNA(Pro) + 26 Ser-tRNA(Ser) + 15 Thr-tRNA(Thr) + 17 Asp-tRNA(Asp) + 2 s_0428 + 17 s_0748 → 1186 H+ + 593 ADP + 1186 phosphate + 593 GDP + 15 tRNA(Val), cytoplasmic + 15 tRNA(Ile), cytoplasmic + 27 tRNA(Leu), cytoplasmic + 5 tRNA(Trp), cytoplasmic + 5 tRNA(Met), cytoplasmic + 4 tRNA(Cys), cytoplasmic + 9 tRNA(His), cytoplasmic + 17 tRNA(Tyr), cytoplasmic + 18 tRNA(Ala), cytoplasmic + 14 tRNA(Asn), cytoplasmic + 8 tRNA(Gln), cytoplasmic + 24 tRNA(Gly), cytoplasmic + 27 tRNA(Lys), cytoplasmic + 16 tRNA(Phe), cytoplasmic + 15 tRNA(Pro), cytoplasmic + 26 tRNA(Ser), cytoplasmic + 15 tRNA(Thr), cytoplasmic + 17 tRNA(Asp), cytoplasmic + KLMA 50082 peptide + 2 s_1583 + 17 s_1591  (cytoplasm)

15337. r_KLMA_50084_peptide_translation
   1741 ATP + 3482 H2O + 1741 GTP + 57 Val-tRNA(Val) + 60 Ile-tRNA(Ile) + 93 Leu-tRNA(Leu) + 16 Trp-tRNA(Trp) + 15 Met-tRNA(Met) + 12 Cys-tRNA(Cys) + 28 His-tRNA(His) + 29 Tyr-tRNA(Tyr) + 33 Ala-tRNA(Ala) + 43 Asn-tRNA(Asn) + 36 Gln-tRNA(Gln) + 53 Gly-tRNA(Gly) + 50 Lys-tRNA(Lys) + 30 Phe-tRNA(Phe) + 31 Pro-tRNA(Pro) + 94 Ser-tRNA(Ser) + 44 Thr-tRNA(Thr) + 57 Asp-tRNA(Asp) + 36 s_0428 + 53 s_0748 → 3482 H+ + 1741 ADP + 3482 phosphate + 1741 GDP + 57 tRNA(Val), cytoplasmic + 60 tRNA(Ile), cytoplasmic + 93 tRNA(Leu), cytoplasmic + 16 tRNA(Trp), cytoplasmic + 15 tRNA(Met), cytoplasmic + 12 tRNA(Cys), cytoplasmic + 28 tRNA(His), cytoplasmic + 29 tRNA(Tyr), cytoplasmic + 33 tRNA(Ala), cytoplasmic + 43 tRNA(Asn), cytoplasmic + 36 tRNA(Gln), cytoplasmic + 53 tRNA(Gly), cytoplasmic + 50 tRNA(Lys), cytoplasmic + 30 tRNA(Phe), cytoplasmic + 31 tRNA(Pro), cytoplasmic + 94 tRNA(Ser), cytoplasmic + 44 tRNA(Thr), cytoplasmic + 57 tRNA(Asp), cytoplasmic + KLMA 50084 peptide + 36 s_1583 + 53 s_1591  (cytoplasm)

15338. r_KLMA_50087_peptide_translation
   971 ATP + 1942 H2O + 971 GTP + 35 Val-tRNA(Val) + 46 Ile-tRNA(Ile) + 63 Leu-tRNA(Leu) + 2 Trp-tRNA(Trp) + 7 Met-tRNA(Met) + 2 Cys-tRNA(Cys) + 5 His-tRNA(His) + 13 Tyr-tRNA(Tyr) + 52 Ala-tRNA(Ala) + 16 Asn-tRNA(Asn) + 21 Gln-tRNA(Gln) + 39 Gly-tRNA(Gly) + 21 Lys-tRNA(Lys) + 36 Phe-tRNA(Phe) + 20 Pro-tRNA(Pro) + 31 Ser-tRNA(Ser) + 29 Thr-tRNA(Thr) + 14 Asp-tRNA(Asp) + 14 s_0428 + 19 s_0748 → 1942 H+ + 971 ADP + 1942 phosphate + 971 GDP + 35 tRNA(Val), cytoplasmic + 46 tRNA(Ile), cytoplasmic + 63 tRNA(Leu), cytoplasmic + 2 tRNA(Trp), cytoplasmic + 7 tRNA(Met), cytoplasmic + 2 tRNA(Cys), cytoplasmic + 5 tRNA(His), cytoplasmic + 13 tRNA(Tyr), cytoplasmic + 52 tRNA(Ala), cytoplasmic + 16 tRNA(Asn), cytoplasmic + 21 tRNA(Gln), cytoplasmic + 39 tRNA(Gly), cytoplasmic + 21 tRNA(Lys), cytoplasmic + 36 tRNA(Phe), cytoplasmic + 20 tRNA(Pro), cytoplasmic + 31 tRNA(Ser), cytoplasmic + 29 tRNA(Thr), cytoplasmic + 14 tRNA(Asp), cytoplasmic + KLMA 50087 peptide + 14 s_1583 + 19 s_1591  (cytoplasm)

15339. r_KLMA_50095_peptide_translation
   797 ATP + 1594 H2O + 797 GTP + 25 Val-tRNA(Val) + 25 Ile-tRNA(Ile) + 38 Leu-tRNA(Leu) + 4 Trp-tRNA(Trp) + 5 Met-tRNA(Met) + 5 Cys-tRNA(Cys) + 9 His-tRNA(His) + 17 Tyr-tRNA(Tyr) + 10 Ala-tRNA(Ala) + 33 Asn-tRNA(Asn) + 10 Gln-tRNA(Gln) + 23 Gly-tRNA(Gly) + 27 Lys-tRNA(Lys) + 23 Phe-tRNA(Phe) + 16 Pro-tRNA(Pro) + 34 Ser-tRNA(Ser) + 17 Thr-tRNA(Thr) + 25 Asp-tRNA(Asp) + 21 s_0428 + 31 s_0748 → 1594 H+ + 797 ADP + 1594 phosphate + 797 GDP + 25 tRNA(Val), cytoplasmic + 25 tRNA(Ile), cytoplasmic + 38 tRNA(Leu), cytoplasmic + 4 tRNA(Trp), cytoplasmic + 5 tRNA(Met), cytoplasmic + 5 tRNA(Cys), cytoplasmic + 9 tRNA(His), cytoplasmic + 17 tRNA(Tyr), cytoplasmic + 10 tRNA(Ala), cytoplasmic + 33 tRNA(Asn), cytoplasmic + 10 tRNA(Gln), cytoplasmic + 23 tRNA(Gly), cytoplasmic + 27 tRNA(Lys), cytoplasmic + 23 tRNA(Phe), cytoplasmic + 16 tRNA(Pro), cytoplasmic + 34 tRNA(Ser), cytoplasmic + 17 tRNA(Thr), cytoplasmic + 25 tRNA(Asp), cytoplasmic + KLMA 50095 peptide + 21 s_1583 + 31 s_1591  (cytoplasm)

15340. r_KLMA_50104_peptide_translation
   1915 ATP + 3830 H2O + 1915 GTP + 76 Val-tRNA(Val) + 54 Ile-tRNA(Ile) + 71 Leu-tRNA(Leu) + 8 Trp-tRNA(Trp) + 13 Met-tRNA(Met) + 6 Cys-tRNA(Cys) + 20 His-tRNA(His) + 40 Tyr-tRNA(Tyr) + 58 Ala-tRNA(Ala) + 43 Asn-tRNA(Asn) + 25 Gln-tRNA(Gln) + 80 Gly-tRNA(Gly) + 86 Lys-tRNA(Lys) + 46 Phe-tRNA(Phe) + 32 Pro-tRNA(Pro) + 59 Ser-tRNA(Ser) + 48 Thr-tRNA(Thr) + 74 Asp-tRNA(Asp) + 38 s_0428 + 80 s_0748 → 3830 H+ + 1915 ADP + 3830 phosphate + 1915 GDP + 76 tRNA(Val), cytoplasmic + 54 tRNA(Ile), cytoplasmic + 71 tRNA(Leu), cytoplasmic + 8 tRNA(Trp), cytoplasmic + 13 tRNA(Met), cytoplasmic + 6 tRNA(Cys), cytoplasmic + 20 tRNA(His), cytoplasmic + 40 tRNA(Tyr), cytoplasmic + 58 tRNA(Ala), cytoplasmic + 43 tRNA(Asn), cytoplasmic + 25 tRNA(Gln), cytoplasmic + 80 tRNA(Gly), cytoplasmic + 86 tRNA(Lys), cytoplasmic + 46 tRNA(Phe), cytoplasmic + 32 tRNA(Pro), cytoplasmic + 59 tRNA(Ser), cytoplasmic + 48 tRNA(Thr), cytoplasmic + 74 tRNA(Asp), cytoplasmic + KLMA 50104 peptide + 38 s_1583 + 80 s_1591  (cytoplasm)

15341. r_KLMA_50112_peptide_translation
   223 ATP + 446 H2O + 223 GTP + 10 Val-tRNA(Val) + 11 Ile-tRNA(Ile) + 8 Leu-tRNA(Leu) + 2 Trp-tRNA(Trp) + 6 Met-tRNA(Met) + Cys-tRNA(Cys) + His-tRNA(His) + 2 Tyr-tRNA(Tyr) + 11 Ala-tRNA(Ala) + 5 Asn-tRNA(Asn) + 3 Gln-tRNA(Gln) + 3 Gly-tRNA(Gly) + 8 Lys-tRNA(Lys) + 2 Phe-tRNA(Phe) + 4 Pro-tRNA(Pro) + 8 Ser-tRNA(Ser) + 3 Thr-tRNA(Thr) + 9 Asp-tRNA(Asp) + 8 s_0428 + 6 s_0748 → 446 H+ + 223 ADP + 446 phosphate + 223 GDP + 10 tRNA(Val), cytoplasmic + 11 tRNA(Ile), cytoplasmic + 8 tRNA(Leu), cytoplasmic + 2 tRNA(Trp), cytoplasmic + 6 tRNA(Met), cytoplasmic + tRNA(Cys), cytoplasmic + tRNA(His), cytoplasmic + 2 tRNA(Tyr), cytoplasmic + 11 tRNA(Ala), cytoplasmic + 5 tRNA(Asn), cytoplasmic + 3 tRNA(Gln), cytoplasmic + 3 tRNA(Gly), cytoplasmic + 8 tRNA(Lys), cytoplasmic + 2 tRNA(Phe), cytoplasmic + 4 tRNA(Pro), cytoplasmic + 8 tRNA(Ser), cytoplasmic + 3 tRNA(Thr), cytoplasmic + 9 tRNA(Asp), cytoplasmic + KLMA 50112 peptide + 8 s_1583 + 6 s_1591  (cytoplasm)

15342. r_KLMA_50113_peptide_translation
   3107 ATP + 6214 H2O + 3107 GTP + 98 Val-tRNA(Val) + 115 Ile-tRNA(Ile) + 163 Leu-tRNA(Leu) + 17 Trp-tRNA(Trp) + 25 Met-tRNA(Met) + 13 Cys-tRNA(Cys) + 31 His-tRNA(His) + 57 Tyr-tRNA(Tyr) + 89 Ala-tRNA(Ala) + 87 Asn-tRNA(Asn) + 74 Gln-tRNA(Gln) + 58 Gly-tRNA(Gly) + 125 Lys-tRNA(Lys) + 59 Phe-tRNA(Phe) + 46 Pro-tRNA(Pro) + 123 Ser-tRNA(Ser) + 78 Thr-tRNA(Thr) + 74 Asp-tRNA(Asp) + 75 s_0428 + 146 s_0748 → 6214 H+ + 3107 ADP + 6214 phosphate + 3107 GDP + 98 tRNA(Val), cytoplasmic + 115 tRNA(Ile), cytoplasmic + 163 tRNA(Leu), cytoplasmic + 17 tRNA(Trp), cytoplasmic + 25 tRNA(Met), cytoplasmic + 13 tRNA(Cys), cytoplasmic + 31 tRNA(His), cytoplasmic + 57 tRNA(Tyr), cytoplasmic + 89 tRNA(Ala), cytoplasmic + 87 tRNA(Asn), cytoplasmic + 74 tRNA(Gln), cytoplasmic + 58 tRNA(Gly), cytoplasmic + 125 tRNA(Lys), cytoplasmic + 59 tRNA(Phe), cytoplasmic + 46 tRNA(Pro), cytoplasmic + 123 tRNA(Ser), cytoplasmic + 78 tRNA(Thr), cytoplasmic + 74 tRNA(Asp), cytoplasmic + KLMA 50113 peptide + 75 s_1583 + 146 s_1591  (cytoplasm)

15343. r_KLMA_50117_peptide_translation
   897 ATP + 1794 H2O + 897 GTP + 38 Val-tRNA(Val) + 36 Ile-tRNA(Ile) + 44 Leu-tRNA(Leu) + 3 Trp-tRNA(Trp) + 4 Met-tRNA(Met) + 3 Cys-tRNA(Cys) + 13 His-tRNA(His) + 12 Tyr-tRNA(Tyr) + 37 Ala-tRNA(Ala) + 27 Asn-tRNA(Asn) + 11 Gln-tRNA(Gln) + 28 Gly-tRNA(Gly) + 33 Lys-tRNA(Lys) + 13 Phe-tRNA(Phe) + 9 Pro-tRNA(Pro) + 40 Ser-tRNA(Ser) + 21 Thr-tRNA(Thr) + 32 Asp-tRNA(Asp) + 14 s_0428 + 30 s_0748 → 1794 H+ + 897 ADP + 1794 phosphate + 897 GDP + 38 tRNA(Val), cytoplasmic + 36 tRNA(Ile), cytoplasmic + 44 tRNA(Leu), cytoplasmic + 3 tRNA(Trp), cytoplasmic + 4 tRNA(Met), cytoplasmic + 3 tRNA(Cys), cytoplasmic + 13 tRNA(His), cytoplasmic + 12 tRNA(Tyr), cytoplasmic + 37 tRNA(Ala), cytoplasmic + 27 tRNA(Asn), cytoplasmic + 11 tRNA(Gln), cytoplasmic + 28 tRNA(Gly), cytoplasmic + 33 tRNA(Lys), cytoplasmic + 13 tRNA(Phe), cytoplasmic + 9 tRNA(Pro), cytoplasmic + 40 tRNA(Ser), cytoplasmic + 21 tRNA(Thr), cytoplasmic + 32 tRNA(Asp), cytoplasmic + KLMA 50117 peptide + 14 s_1583 + 30 s_1591  (cytoplasm)

15344. r_KLMA_50118_peptide_translation
   2655 ATP + 5310 H2O + 2655 GTP + 82 Val-tRNA(Val) + 98 Ile-tRNA(Ile) + 125 Leu-tRNA(Leu) + 16 Trp-tRNA(Trp) + 37 Met-tRNA(Met) + 13 Cys-tRNA(Cys) + 27 His-tRNA(His) + 52 Tyr-tRNA(Tyr) + 82 Ala-tRNA(Ala) + 66 Asn-tRNA(Asn) + 49 Gln-tRNA(Gln) + 80 Gly-tRNA(Gly) + 65 Lys-tRNA(Lys) + 77 Phe-tRNA(Phe) + 46 Pro-tRNA(Pro) + 104 Ser-tRNA(Ser) + 90 Thr-tRNA(Thr) + 76 Asp-tRNA(Asp) + 59 s_0428 + 83 s_0748 → 5310 H+ + 2655 ADP + 5310 phosphate + 2655 GDP + 82 tRNA(Val), cytoplasmic + 98 tRNA(Ile), cytoplasmic + 125 tRNA(Leu), cytoplasmic + 16 tRNA(Trp), cytoplasmic + 37 tRNA(Met), cytoplasmic + 13 tRNA(Cys), cytoplasmic + 27 tRNA(His), cytoplasmic + 52 tRNA(Tyr), cytoplasmic + 82 tRNA(Ala), cytoplasmic + 66 tRNA(Asn), cytoplasmic + 49 tRNA(Gln), cytoplasmic + 80 tRNA(Gly), cytoplasmic + 65 tRNA(Lys), cytoplasmic + 77 tRNA(Phe), cytoplasmic + 46 tRNA(Pro), cytoplasmic + 104 tRNA(Ser), cytoplasmic + 90 tRNA(Thr), cytoplasmic + 76 tRNA(Asp), cytoplasmic + KLMA 50118 peptide + 59 s_1583 + 83 s_1591  (cytoplasm)

15345. r_KLMA_50121_peptide_translation
   1055 ATP + 2110 H2O + 1055 GTP + 43 Val-tRNA(Val) + 41 Ile-tRNA(Ile) + 57 Leu-tRNA(Leu) + 10 Trp-tRNA(Trp) + 27 Met-tRNA(Met) + 12 Cys-tRNA(Cys) + 8 His-tRNA(His) + 26 Tyr-tRNA(Tyr) + 36 Ala-tRNA(Ala) + 24 Asn-tRNA(Asn) + 11 Gln-tRNA(Gln) + 39 Gly-tRNA(Gly) + 37 Lys-tRNA(Lys) + 29 Phe-tRNA(Phe) + 17 Pro-tRNA(Pro) + 35 Ser-tRNA(Ser) + 20 Thr-tRNA(Thr) + 19 Asp-tRNA(Asp) + 13 s_0428 + 23 s_0748 → 2110 H+ + 1055 ADP + 2110 phosphate + 1055 GDP + 43 tRNA(Val), cytoplasmic + 41 tRNA(Ile), cytoplasmic + 57 tRNA(Leu), cytoplasmic + 10 tRNA(Trp), cytoplasmic + 27 tRNA(Met), cytoplasmic + 12 tRNA(Cys), cytoplasmic + 8 tRNA(His), cytoplasmic + 26 tRNA(Tyr), cytoplasmic + 36 tRNA(Ala), cytoplasmic + 24 tRNA(Asn), cytoplasmic + 11 tRNA(Gln), cytoplasmic + 39 tRNA(Gly), cytoplasmic + 37 tRNA(Lys), cytoplasmic + 29 tRNA(Phe), cytoplasmic + 17 tRNA(Pro), cytoplasmic + 35 tRNA(Ser), cytoplasmic + 20 tRNA(Thr), cytoplasmic + 19 tRNA(Asp), cytoplasmic + KLMA 50121 peptide + 13 s_1583 + 23 s_1591  (cytoplasm)

15346. r_KLMA_50129_peptide_translation
   1637 ATP + 3274 H2O + 1637 GTP + 36 Val-tRNA(Val) + 42 Ile-tRNA(Ile) + 73 Leu-tRNA(Leu) + 4 Trp-tRNA(Trp) + 24 Met-tRNA(Met) + 4 Cys-tRNA(Cys) + 42 His-tRNA(His) + 31 Tyr-tRNA(Tyr) + 44 Ala-tRNA(Ala) + 44 Asn-tRNA(Asn) + 39 Gln-tRNA(Gln) + 56 Gly-tRNA(Gly) + 54 Lys-tRNA(Lys) + 24 Phe-tRNA(Phe) + 42 Pro-tRNA(Pro) + 78 Ser-tRNA(Ser) + 48 Thr-tRNA(Thr) + 53 Asp-tRNA(Asp) + 49 s_0428 + 31 s_0748 → 3274 H+ + 1637 ADP + 3274 phosphate + 1637 GDP + 36 tRNA(Val), cytoplasmic + 42 tRNA(Ile), cytoplasmic + 73 tRNA(Leu), cytoplasmic + 4 tRNA(Trp), cytoplasmic + 24 tRNA(Met), cytoplasmic + 4 tRNA(Cys), cytoplasmic + 42 tRNA(His), cytoplasmic + 31 tRNA(Tyr), cytoplasmic + 44 tRNA(Ala), cytoplasmic + 44 tRNA(Asn), cytoplasmic + 39 tRNA(Gln), cytoplasmic + 56 tRNA(Gly), cytoplasmic + 54 tRNA(Lys), cytoplasmic + 24 tRNA(Phe), cytoplasmic + 42 tRNA(Pro), cytoplasmic + 78 tRNA(Ser), cytoplasmic + 48 tRNA(Thr), cytoplasmic + 53 tRNA(Asp), cytoplasmic + KLMA 50129 peptide + 49 s_1583 + 31 s_1591  (cytoplasm)

15347. r_KLMA_50139_peptide_translation
   1175 ATP + 2350 H2O + 1175 GTP + 31 Val-tRNA(Val) + 56 Ile-tRNA(Ile) + 72 Leu-tRNA(Leu) + 9 Trp-tRNA(Trp) + 17 Met-tRNA(Met) + 10 Cys-tRNA(Cys) + 7 His-tRNA(His) + 21 Tyr-tRNA(Tyr) + 41 Ala-tRNA(Ala) + 19 Asn-tRNA(Asn) + 11 Gln-tRNA(Gln) + 50 Gly-tRNA(Gly) + 25 Lys-tRNA(Lys) + 41 Phe-tRNA(Phe) + 17 Pro-tRNA(Pro) + 64 Ser-tRNA(Ser) + 32 Thr-tRNA(Thr) + 14 Asp-tRNA(Asp) + 23 s_0428 + 27 s_0748 → 2350 H+ + 1175 ADP + 2350 phosphate + 1175 GDP + 31 tRNA(Val), cytoplasmic + 56 tRNA(Ile), cytoplasmic + 72 tRNA(Leu), cytoplasmic + 9 tRNA(Trp), cytoplasmic + 17 tRNA(Met), cytoplasmic + 10 tRNA(Cys), cytoplasmic + 7 tRNA(His), cytoplasmic + 21 tRNA(Tyr), cytoplasmic + 41 tRNA(Ala), cytoplasmic + 19 tRNA(Asn), cytoplasmic + 11 tRNA(Gln), cytoplasmic + 50 tRNA(Gly), cytoplasmic + 25 tRNA(Lys), cytoplasmic + 41 tRNA(Phe), cytoplasmic + 17 tRNA(Pro), cytoplasmic + 64 tRNA(Ser), cytoplasmic + 32 tRNA(Thr), cytoplasmic + 14 tRNA(Asp), cytoplasmic + KLMA 50139 peptide + 23 s_1583 + 27 s_1591  (cytoplasm)

15348. r_KLMA_50144_peptide_translation
   463 ATP + 926 H2O + 463 GTP + 17 Val-tRNA(Val) + 18 Ile-tRNA(Ile) + 27 Leu-tRNA(Leu) + 2 Trp-tRNA(Trp) + 6 Met-tRNA(Met) + 5 Cys-tRNA(Cys) + 5 His-tRNA(His) + 7 Tyr-tRNA(Tyr) + 11 Ala-tRNA(Ala) + 7 Asn-tRNA(Asn) + 16 Gln-tRNA(Gln) + 16 Gly-tRNA(Gly) + 16 Lys-tRNA(Lys) + 9 Phe-tRNA(Phe) + 4 Pro-tRNA(Pro) + 16 Ser-tRNA(Ser) + 10 Thr-tRNA(Thr) + 11 Asp-tRNA(Asp) + 13 s_0428 + 15 s_0748 → 926 H+ + 463 ADP + 926 phosphate + 463 GDP + 17 tRNA(Val), cytoplasmic + 18 tRNA(Ile), cytoplasmic + 27 tRNA(Leu), cytoplasmic + 2 tRNA(Trp), cytoplasmic + 6 tRNA(Met), cytoplasmic + 5 tRNA(Cys), cytoplasmic + 5 tRNA(His), cytoplasmic + 7 tRNA(Tyr), cytoplasmic + 11 tRNA(Ala), cytoplasmic + 7 tRNA(Asn), cytoplasmic + 16 tRNA(Gln), cytoplasmic + 16 tRNA(Gly), cytoplasmic + 16 tRNA(Lys), cytoplasmic + 9 tRNA(Phe), cytoplasmic + 4 tRNA(Pro), cytoplasmic + 16 tRNA(Ser), cytoplasmic + 10 tRNA(Thr), cytoplasmic + 11 tRNA(Asp), cytoplasmic + KLMA 50144 peptide + 13 s_1583 + 15 s_1591  (cytoplasm)

15349. r_KLMA_50151_peptide_translation
   957 ATP + 1914 H2O + 957 GTP + 20 Val-tRNA(Val) + 25 Ile-tRNA(Ile) + 51 Leu-tRNA(Leu) + 9 Trp-tRNA(Trp) + 15 Met-tRNA(Met) + 10 Cys-tRNA(Cys) + 8 His-tRNA(His) + 17 Tyr-tRNA(Tyr) + 20 Ala-tRNA(Ala) + 19 Asn-tRNA(Asn) + 24 Gln-tRNA(Gln) + 32 Gly-tRNA(Gly) + 34 Lys-tRNA(Lys) + 24 Phe-tRNA(Phe) + 24 Pro-tRNA(Pro) + 44 Ser-tRNA(Ser) + 26 Thr-tRNA(Thr) + 35 Asp-tRNA(Asp) + 17 s_0428 + 24 s_0748 → 1914 H+ + 957 ADP + 1914 phosphate + 957 GDP + 20 tRNA(Val), cytoplasmic + 25 tRNA(Ile), cytoplasmic + 51 tRNA(Leu), cytoplasmic + 9 tRNA(Trp), cytoplasmic + 15 tRNA(Met), cytoplasmic + 10 tRNA(Cys), cytoplasmic + 8 tRNA(His), cytoplasmic + 17 tRNA(Tyr), cytoplasmic + 20 tRNA(Ala), cytoplasmic + 19 tRNA(Asn), cytoplasmic + 24 tRNA(Gln), cytoplasmic + 32 tRNA(Gly), cytoplasmic + 34 tRNA(Lys), cytoplasmic + 24 tRNA(Phe), cytoplasmic + 24 tRNA(Pro), cytoplasmic + 44 tRNA(Ser), cytoplasmic + 26 tRNA(Thr), cytoplasmic + 35 tRNA(Asp), cytoplasmic + KLMA 50151 peptide + 17 s_1583 + 24 s_1591  (cytoplasm)

15350. r_KLMA_50154_peptide_translation
   1571 ATP + 3142 H2O + 1571 GTP + 50 Val-tRNA(Val) + 55 Ile-tRNA(Ile) + 55 Leu-tRNA(Leu) + 9 Trp-tRNA(Trp) + 18 Met-tRNA(Met) + 11 Cys-tRNA(Cys) + 22 His-tRNA(His) + 14 Tyr-tRNA(Tyr) + 67 Ala-tRNA(Ala) + 21 Asn-tRNA(Asn) + 28 Gln-tRNA(Gln) + 61 Gly-tRNA(Gly) + 58 Lys-tRNA(Lys) + 32 Phe-tRNA(Phe) + 44 Pro-tRNA(Pro) + 50 Ser-tRNA(Ser) + 45 Thr-tRNA(Thr) + 58 Asp-tRNA(Asp) + 32 s_0428 + 55 s_0748 → 3142 H+ + 1571 ADP + 3142 phosphate + 1571 GDP + 50 tRNA(Val), cytoplasmic + 55 tRNA(Ile), cytoplasmic + 55 tRNA(Leu), cytoplasmic + 9 tRNA(Trp), cytoplasmic + 18 tRNA(Met), cytoplasmic + 11 tRNA(Cys), cytoplasmic + 22 tRNA(His), cytoplasmic + 14 tRNA(Tyr), cytoplasmic + 67 tRNA(Ala), cytoplasmic + 21 tRNA(Asn), cytoplasmic + 28 tRNA(Gln), cytoplasmic + 61 tRNA(Gly), cytoplasmic + 58 tRNA(Lys), cytoplasmic + 32 tRNA(Phe), cytoplasmic + 44 tRNA(Pro), cytoplasmic + 50 tRNA(Ser), cytoplasmic + 45 tRNA(Thr), cytoplasmic + 58 tRNA(Asp), cytoplasmic + KLMA 50154 peptide + 32 s_1583 + 55 s_1591  (cytoplasm)

15351. r_KLMA_50161_peptide_translation
   1179 ATP + 2358 H2O + 1179 GTP + 60 Val-tRNA(Val) + 30 Ile-tRNA(Ile) + 51 Leu-tRNA(Leu) + Trp-tRNA(Trp) + 9 Met-tRNA(Met) + 8 Cys-tRNA(Cys) + 14 His-tRNA(His) + 12 Tyr-tRNA(Tyr) + 51 Ala-tRNA(Ala) + 24 Asn-tRNA(Asn) + 12 Gln-tRNA(Gln) + 55 Gly-tRNA(Gly) + 48 Lys-tRNA(Lys) + 26 Phe-tRNA(Phe) + 20 Pro-tRNA(Pro) + 43 Ser-tRNA(Ser) + 28 Thr-tRNA(Thr) + 38 Asp-tRNA(Asp) + 16 s_0428 + 43 s_0748 → 2358 H+ + 1179 ADP + 2358 phosphate + 1179 GDP + 60 tRNA(Val), cytoplasmic + 30 tRNA(Ile), cytoplasmic + 51 tRNA(Leu), cytoplasmic + tRNA(Trp), cytoplasmic + 9 tRNA(Met), cytoplasmic + 8 tRNA(Cys), cytoplasmic + 14 tRNA(His), cytoplasmic + 12 tRNA(Tyr), cytoplasmic + 51 tRNA(Ala), cytoplasmic + 24 tRNA(Asn), cytoplasmic + 12 tRNA(Gln), cytoplasmic + 55 tRNA(Gly), cytoplasmic + 48 tRNA(Lys), cytoplasmic + 26 tRNA(Phe), cytoplasmic + 20 tRNA(Pro), cytoplasmic + 43 tRNA(Ser), cytoplasmic + 28 tRNA(Thr), cytoplasmic + 38 tRNA(Asp), cytoplasmic + KLMA 50161 peptide + 16 s_1583 + 43 s_1591  (cytoplasm)

15352. r_KLMA_50177_peptide_translation
   2961 ATP + 5922 H2O + 2961 GTP + 85 Val-tRNA(Val) + 98 Ile-tRNA(Ile) + 154 Leu-tRNA(Leu) + 14 Trp-tRNA(Trp) + 27 Met-tRNA(Met) + 11 Cys-tRNA(Cys) + 32 His-tRNA(His) + 49 Tyr-tRNA(Tyr) + 56 Ala-tRNA(Ala) + 102 Asn-tRNA(Asn) + 54 Gln-tRNA(Gln) + 80 Gly-tRNA(Gly) + 82 Lys-tRNA(Lys) + 71 Phe-tRNA(Phe) + 66 Pro-tRNA(Pro) + 164 Ser-tRNA(Ser) + 97 Thr-tRNA(Thr) + 75 Asp-tRNA(Asp) + 78 s_0428 + 85 s_0748 → 5922 H+ + 2961 ADP + 5922 phosphate + 2961 GDP + 85 tRNA(Val), cytoplasmic + 98 tRNA(Ile), cytoplasmic + 154 tRNA(Leu), cytoplasmic + 14 tRNA(Trp), cytoplasmic + 27 tRNA(Met), cytoplasmic + 11 tRNA(Cys), cytoplasmic + 32 tRNA(His), cytoplasmic + 49 tRNA(Tyr), cytoplasmic + 56 tRNA(Ala), cytoplasmic + 102 tRNA(Asn), cytoplasmic + 54 tRNA(Gln), cytoplasmic + 80 tRNA(Gly), cytoplasmic + 82 tRNA(Lys), cytoplasmic + 71 tRNA(Phe), cytoplasmic + 66 tRNA(Pro), cytoplasmic + 164 tRNA(Ser), cytoplasmic + 97 tRNA(Thr), cytoplasmic + 75 tRNA(Asp), cytoplasmic + KLMA 50177 peptide + 78 s_1583 + 85 s_1591  (cytoplasm)

15353. r_KLMA_50178_peptide_translation
   877 ATP + 1754 H2O + 877 GTP + 30 Val-tRNA(Val) + 30 Ile-tRNA(Ile) + 44 Leu-tRNA(Leu) + 3 Trp-tRNA(Trp) + 6 Met-tRNA(Met) + 10 Cys-tRNA(Cys) + 14 His-tRNA(His) + 12 Tyr-tRNA(Tyr) + 39 Ala-tRNA(Ala) + 20 Asn-tRNA(Asn) + 15 Gln-tRNA(Gln) + 34 Gly-tRNA(Gly) + 26 Lys-tRNA(Lys) + 17 Phe-tRNA(Phe) + 21 Pro-tRNA(Pro) + 32 Ser-tRNA(Ser) + 17 Thr-tRNA(Thr) + 18 Asp-tRNA(Asp) + 17 s_0428 + 33 s_0748 → 1754 H+ + 877 ADP + 1754 phosphate + 877 GDP + 30 tRNA(Val), cytoplasmic + 30 tRNA(Ile), cytoplasmic + 44 tRNA(Leu), cytoplasmic + 3 tRNA(Trp), cytoplasmic + 6 tRNA(Met), cytoplasmic + 10 tRNA(Cys), cytoplasmic + 14 tRNA(His), cytoplasmic + 12 tRNA(Tyr), cytoplasmic + 39 tRNA(Ala), cytoplasmic + 20 tRNA(Asn), cytoplasmic + 15 tRNA(Gln), cytoplasmic + 34 tRNA(Gly), cytoplasmic + 26 tRNA(Lys), cytoplasmic + 17 tRNA(Phe), cytoplasmic + 21 tRNA(Pro), cytoplasmic + 32 tRNA(Ser), cytoplasmic + 17 tRNA(Thr), cytoplasmic + 18 tRNA(Asp), cytoplasmic + KLMA 50178 peptide + 17 s_1583 + 33 s_1591  (cytoplasm)

15354. r_KLMA_50183_peptide_translation
   771 ATP + 1542 H2O + 771 GTP + 35 Val-tRNA(Val) + 23 Ile-tRNA(Ile) + 32 Leu-tRNA(Leu) + 14 Met-tRNA(Met) + 5 Cys-tRNA(Cys) + 5 His-tRNA(His) + 12 Tyr-tRNA(Tyr) + 30 Ala-tRNA(Ala) + 14 Asn-tRNA(Asn) + 14 Gln-tRNA(Gln) + 41 Gly-tRNA(Gly) + 28 Lys-tRNA(Lys) + 11 Phe-tRNA(Phe) + 9 Pro-tRNA(Pro) + 28 Ser-tRNA(Ser) + 24 Thr-tRNA(Thr) + 21 Asp-tRNA(Asp) + 15 s_0428 + 24 s_0748 → 1542 H+ + 771 ADP + 1542 phosphate + 771 GDP + 35 tRNA(Val), cytoplasmic + 23 tRNA(Ile), cytoplasmic + 32 tRNA(Leu), cytoplasmic + 14 tRNA(Met), cytoplasmic + 5 tRNA(Cys), cytoplasmic + 5 tRNA(His), cytoplasmic + 12 tRNA(Tyr), cytoplasmic + 30 tRNA(Ala), cytoplasmic + 14 tRNA(Asn), cytoplasmic + 14 tRNA(Gln), cytoplasmic + 41 tRNA(Gly), cytoplasmic + 28 tRNA(Lys), cytoplasmic + 11 tRNA(Phe), cytoplasmic + 9 tRNA(Pro), cytoplasmic + 28 tRNA(Ser), cytoplasmic + 24 tRNA(Thr), cytoplasmic + 21 tRNA(Asp), cytoplasmic + KLMA 50183 peptide + 15 s_1583 + 24 s_1591  (cytoplasm)

15355. r_KLMA_50192_peptide_translation
   465 ATP + 930 H2O + 465 GTP + 17 Val-tRNA(Val) + 23 Ile-tRNA(Ile) + 26 Leu-tRNA(Leu) + 6 Trp-tRNA(Trp) + 5 Met-tRNA(Met) + 4 Cys-tRNA(Cys) + 5 His-tRNA(His) + 11 Tyr-tRNA(Tyr) + 12 Ala-tRNA(Ala) + 6 Asn-tRNA(Asn) + 7 Gln-tRNA(Gln) + 17 Gly-tRNA(Gly) + 13 Lys-tRNA(Lys) + 19 Phe-tRNA(Phe) + 7 Pro-tRNA(Pro) + 17 Ser-tRNA(Ser) + 8 Thr-tRNA(Thr) + 11 Asp-tRNA(Asp) + 10 s_0428 + 8 s_0748 → 930 H+ + 465 ADP + 930 phosphate + 465 GDP + 17 tRNA(Val), cytoplasmic + 23 tRNA(Ile), cytoplasmic + 26 tRNA(Leu), cytoplasmic + 6 tRNA(Trp), cytoplasmic + 5 tRNA(Met), cytoplasmic + 4 tRNA(Cys), cytoplasmic + 5 tRNA(His), cytoplasmic + 11 tRNA(Tyr), cytoplasmic + 12 tRNA(Ala), cytoplasmic + 6 tRNA(Asn), cytoplasmic + 7 tRNA(Gln), cytoplasmic + 17 tRNA(Gly), cytoplasmic + 13 tRNA(Lys), cytoplasmic + 19 tRNA(Phe), cytoplasmic + 7 tRNA(Pro), cytoplasmic + 17 tRNA(Ser), cytoplasmic + 8 tRNA(Thr), cytoplasmic + 11 tRNA(Asp), cytoplasmic + KLMA 50192 peptide + 10 s_1583 + 8 s_1591  (cytoplasm)

15356. r_KLMA_50193_peptide_translation
   1109 ATP + 2218 H2O + 1109 GTP + 37 Val-tRNA(Val) + 30 Ile-tRNA(Ile) + 51 Leu-tRNA(Leu) + 5 Trp-tRNA(Trp) + 16 Met-tRNA(Met) + 6 Cys-tRNA(Cys) + 10 His-tRNA(His) + 25 Tyr-tRNA(Tyr) + 26 Ala-tRNA(Ala) + 22 Asn-tRNA(Asn) + 14 Gln-tRNA(Gln) + 29 Gly-tRNA(Gly) + 41 Lys-tRNA(Lys) + 23 Phe-tRNA(Phe) + 21 Pro-tRNA(Pro) + 46 Ser-tRNA(Ser) + 30 Thr-tRNA(Thr) + 39 Asp-tRNA(Asp) + 39 s_0428 + 44 s_0748 → 2218 H+ + 1109 ADP + 2218 phosphate + 1109 GDP + 37 tRNA(Val), cytoplasmic + 30 tRNA(Ile), cytoplasmic + 51 tRNA(Leu), cytoplasmic + 5 tRNA(Trp), cytoplasmic + 16 tRNA(Met), cytoplasmic + 6 tRNA(Cys), cytoplasmic + 10 tRNA(His), cytoplasmic + 25 tRNA(Tyr), cytoplasmic + 26 tRNA(Ala), cytoplasmic + 22 tRNA(Asn), cytoplasmic + 14 tRNA(Gln), cytoplasmic + 29 tRNA(Gly), cytoplasmic + 41 tRNA(Lys), cytoplasmic + 23 tRNA(Phe), cytoplasmic + 21 tRNA(Pro), cytoplasmic + 46 tRNA(Ser), cytoplasmic + 30 tRNA(Thr), cytoplasmic + 39 tRNA(Asp), cytoplasmic + KLMA 50193 peptide + 39 s_1583 + 44 s_1591  (cytoplasm)

15357. r_KLMA_50195_peptide_translation
   479 ATP + 958 H2O + 479 GTP + 14 Val-tRNA(Val) + 17 Ile-tRNA(Ile) + 16 Leu-tRNA(Leu) + 3 Trp-tRNA(Trp) + 6 Met-tRNA(Met) + Cys-tRNA(Cys) + 7 His-tRNA(His) + 7 Tyr-tRNA(Tyr) + 12 Ala-tRNA(Ala) + 14 Asn-tRNA(Asn) + 9 Gln-tRNA(Gln) + 13 Gly-tRNA(Gly) + 24 Lys-tRNA(Lys) + 14 Phe-tRNA(Phe) + 11 Pro-tRNA(Pro) + 18 Ser-tRNA(Ser) + 19 Thr-tRNA(Thr) + 9 Asp-tRNA(Asp) + 14 s_0428 + 11 s_0748 → 958 H+ + 479 ADP + 958 phosphate + 479 GDP + 14 tRNA(Val), cytoplasmic + 17 tRNA(Ile), cytoplasmic + 16 tRNA(Leu), cytoplasmic + 3 tRNA(Trp), cytoplasmic + 6 tRNA(Met), cytoplasmic + tRNA(Cys), cytoplasmic + 7 tRNA(His), cytoplasmic + 7 tRNA(Tyr), cytoplasmic + 12 tRNA(Ala), cytoplasmic + 14 tRNA(Asn), cytoplasmic + 9 tRNA(Gln), cytoplasmic + 13 tRNA(Gly), cytoplasmic + 24 tRNA(Lys), cytoplasmic + 14 tRNA(Phe), cytoplasmic + 11 tRNA(Pro), cytoplasmic + 18 tRNA(Ser), cytoplasmic + 19 tRNA(Thr), cytoplasmic + 9 tRNA(Asp), cytoplasmic + KLMA 50195 peptide + 14 s_1583 + 11 s_1591  (cytoplasm)

15358. r_KLMA_50197_peptide_translation
   3787 ATP + 7574 H2O + 3787 GTP + 93 Val-tRNA(Val) + 131 Ile-tRNA(Ile) + 174 Leu-tRNA(Leu) + 35 Trp-tRNA(Trp) + 63 Met-tRNA(Met) + 29 Cys-tRNA(Cys) + 37 His-tRNA(His) + 105 Tyr-tRNA(Tyr) + 135 Ala-tRNA(Ala) + 79 Asn-tRNA(Asn) + 83 Gln-tRNA(Gln) + 125 Gly-tRNA(Gly) + 84 Lys-tRNA(Lys) + 120 Phe-tRNA(Phe) + 87 Pro-tRNA(Pro) + 123 Ser-tRNA(Ser) + 94 Thr-tRNA(Thr) + 94 Asp-tRNA(Asp) + 109 s_0428 + 93 s_0748 → 7574 H+ + 3787 ADP + 7574 phosphate + 3787 GDP + 93 tRNA(Val), cytoplasmic + 131 tRNA(Ile), cytoplasmic + 174 tRNA(Leu), cytoplasmic + 35 tRNA(Trp), cytoplasmic + 63 tRNA(Met), cytoplasmic + 29 tRNA(Cys), cytoplasmic + 37 tRNA(His), cytoplasmic + 105 tRNA(Tyr), cytoplasmic + 135 tRNA(Ala), cytoplasmic + 79 tRNA(Asn), cytoplasmic + 83 tRNA(Gln), cytoplasmic + 125 tRNA(Gly), cytoplasmic + 84 tRNA(Lys), cytoplasmic + 120 tRNA(Phe), cytoplasmic + 87 tRNA(Pro), cytoplasmic + 123 tRNA(Ser), cytoplasmic + 94 tRNA(Thr), cytoplasmic + 94 tRNA(Asp), cytoplasmic + KLMA 50197 peptide + 109 s_1583 + 93 s_1591  (cytoplasm)

15359. r_KLMA_50217_peptide_translation
   639 ATP + 1278 H2O + 639 GTP + 14 Val-tRNA(Val) + 21 Ile-tRNA(Ile) + 31 Leu-tRNA(Leu) + 2 Trp-tRNA(Trp) + 9 Met-tRNA(Met) + 4 Cys-tRNA(Cys) + 9 His-tRNA(His) + 12 Tyr-tRNA(Tyr) + 13 Ala-tRNA(Ala) + 15 Asn-tRNA(Asn) + 10 Gln-tRNA(Gln) + 24 Gly-tRNA(Gly) + 27 Lys-tRNA(Lys) + 15 Phe-tRNA(Phe) + 13 Pro-tRNA(Pro) + 19 Ser-tRNA(Ser) + 22 Thr-tRNA(Thr) + 21 Asp-tRNA(Asp) + 16 s_0428 + 22 s_0748 → 1278 H+ + 639 ADP + 1278 phosphate + 639 GDP + 14 tRNA(Val), cytoplasmic + 21 tRNA(Ile), cytoplasmic + 31 tRNA(Leu), cytoplasmic + 2 tRNA(Trp), cytoplasmic + 9 tRNA(Met), cytoplasmic + 4 tRNA(Cys), cytoplasmic + 9 tRNA(His), cytoplasmic + 12 tRNA(Tyr), cytoplasmic + 13 tRNA(Ala), cytoplasmic + 15 tRNA(Asn), cytoplasmic + 10 tRNA(Gln), cytoplasmic + 24 tRNA(Gly), cytoplasmic + 27 tRNA(Lys), cytoplasmic + 15 tRNA(Phe), cytoplasmic + 13 tRNA(Pro), cytoplasmic + 19 tRNA(Ser), cytoplasmic + 22 tRNA(Thr), cytoplasmic + 21 tRNA(Asp), cytoplasmic + KLMA 50217 peptide + 16 s_1583 + 22 s_1591  (cytoplasm)

15360. r_KLMA_50226_peptide_translation
   423 ATP + 846 H2O + 423 GTP + 18 Val-tRNA(Val) + 13 Ile-tRNA(Ile) + 22 Leu-tRNA(Leu) + 2 Trp-tRNA(Trp) + 4 Met-tRNA(Met) + Cys-tRNA(Cys) + 2 His-tRNA(His) + 8 Tyr-tRNA(Tyr) + 8 Ala-tRNA(Ala) + 8 Asn-tRNA(Asn) + 9 Gln-tRNA(Gln) + 14 Gly-tRNA(Gly) + 15 Lys-tRNA(Lys) + 11 Phe-tRNA(Phe) + 9 Pro-tRNA(Pro) + 17 Ser-tRNA(Ser) + 9 Thr-tRNA(Thr) + 17 Asp-tRNA(Asp) + 11 s_0428 + 13 s_0748 → 846 H+ + 423 ADP + 846 phosphate + 423 GDP + 18 tRNA(Val), cytoplasmic + 13 tRNA(Ile), cytoplasmic + 22 tRNA(Leu), cytoplasmic + 2 tRNA(Trp), cytoplasmic + 4 tRNA(Met), cytoplasmic + tRNA(Cys), cytoplasmic + 2 tRNA(His), cytoplasmic + 8 tRNA(Tyr), cytoplasmic + 8 tRNA(Ala), cytoplasmic + 8 tRNA(Asn), cytoplasmic + 9 tRNA(Gln), cytoplasmic + 14 tRNA(Gly), cytoplasmic + 15 tRNA(Lys), cytoplasmic + 11 tRNA(Phe), cytoplasmic + 9 tRNA(Pro), cytoplasmic + 17 tRNA(Ser), cytoplasmic + 9 tRNA(Thr), cytoplasmic + 17 tRNA(Asp), cytoplasmic + KLMA 50226 peptide + 11 s_1583 + 13 s_1591  (cytoplasm)

15361. r_KLMA_50229_peptide_translation
   421 ATP + 842 H2O + 421 GTP + 12 Val-tRNA(Val) + 24 Ile-tRNA(Ile) + 18 Leu-tRNA(Leu) + 8 Met-tRNA(Met) + 3 Cys-tRNA(Cys) + 6 His-tRNA(His) + 11 Tyr-tRNA(Tyr) + 11 Ala-tRNA(Ala) + 11 Asn-tRNA(Asn) + 6 Gln-tRNA(Gln) + 10 Gly-tRNA(Gly) + 15 Lys-tRNA(Lys) + 4 Phe-tRNA(Phe) + 8 Pro-tRNA(Pro) + 19 Ser-tRNA(Ser) + 4 Thr-tRNA(Thr) + 13 Asp-tRNA(Asp) + 7 s_0428 + 20 s_0748 → 842 H+ + 421 ADP + 842 phosphate + 421 GDP + 12 tRNA(Val), cytoplasmic + 24 tRNA(Ile), cytoplasmic + 18 tRNA(Leu), cytoplasmic + 8 tRNA(Met), cytoplasmic + 3 tRNA(Cys), cytoplasmic + 6 tRNA(His), cytoplasmic + 11 tRNA(Tyr), cytoplasmic + 11 tRNA(Ala), cytoplasmic + 11 tRNA(Asn), cytoplasmic + 6 tRNA(Gln), cytoplasmic + 10 tRNA(Gly), cytoplasmic + 15 tRNA(Lys), cytoplasmic + 4 tRNA(Phe), cytoplasmic + 8 tRNA(Pro), cytoplasmic + 19 tRNA(Ser), cytoplasmic + 4 tRNA(Thr), cytoplasmic + 13 tRNA(Asp), cytoplasmic + KLMA 50229 peptide + 7 s_1583 + 20 s_1591  (cytoplasm)

15362. r_KLMA_50231_peptide_translation
   789 ATP + 1578 H2O + 789 GTP + 27 Val-tRNA(Val) + 20 Ile-tRNA(Ile) + 41 Leu-tRNA(Leu) + 3 Trp-tRNA(Trp) + 10 Met-tRNA(Met) + 2 Cys-tRNA(Cys) + 9 His-tRNA(His) + 14 Tyr-tRNA(Tyr) + 33 Ala-tRNA(Ala) + 16 Asn-tRNA(Asn) + 20 Gln-tRNA(Gln) + 31 Gly-tRNA(Gly) + 27 Lys-tRNA(Lys) + 14 Phe-tRNA(Phe) + 17 Pro-tRNA(Pro) + 27 Ser-tRNA(Ser) + 25 Thr-tRNA(Thr) + 20 Asp-tRNA(Asp) + 16 s_0428 + 22 s_0748 → 1578 H+ + 789 ADP + 1578 phosphate + 789 GDP + 27 tRNA(Val), cytoplasmic + 20 tRNA(Ile), cytoplasmic + 41 tRNA(Leu), cytoplasmic + 3 tRNA(Trp), cytoplasmic + 10 tRNA(Met), cytoplasmic + 2 tRNA(Cys), cytoplasmic + 9 tRNA(His), cytoplasmic + 14 tRNA(Tyr), cytoplasmic + 33 tRNA(Ala), cytoplasmic + 16 tRNA(Asn), cytoplasmic + 20 tRNA(Gln), cytoplasmic + 31 tRNA(Gly), cytoplasmic + 27 tRNA(Lys), cytoplasmic + 14 tRNA(Phe), cytoplasmic + 17 tRNA(Pro), cytoplasmic + 27 tRNA(Ser), cytoplasmic + 25 tRNA(Thr), cytoplasmic + 20 tRNA(Asp), cytoplasmic + KLMA 50231 peptide + 16 s_1583 + 22 s_1591  (cytoplasm)

15363. r_KLMA_50232_peptide_translation
   1169 ATP + 2338 H2O + 1169 GTP + 46 Val-tRNA(Val) + 50 Ile-tRNA(Ile) + 63 Leu-tRNA(Leu) + 11 Trp-tRNA(Trp) + 12 Met-tRNA(Met) + 14 Cys-tRNA(Cys) + 8 His-tRNA(His) + 24 Tyr-tRNA(Tyr) + 43 Ala-tRNA(Ala) + 20 Asn-tRNA(Asn) + 14 Gln-tRNA(Gln) + 46 Gly-tRNA(Gly) + 27 Lys-tRNA(Lys) + 38 Phe-tRNA(Phe) + 20 Pro-tRNA(Pro) + 58 Ser-tRNA(Ser) + 24 Thr-tRNA(Thr) + 20 Asp-tRNA(Asp) + 23 s_0428 + 23 s_0748 → 2338 H+ + 1169 ADP + 2338 phosphate + 1169 GDP + 46 tRNA(Val), cytoplasmic + 50 tRNA(Ile), cytoplasmic + 63 tRNA(Leu), cytoplasmic + 11 tRNA(Trp), cytoplasmic + 12 tRNA(Met), cytoplasmic + 14 tRNA(Cys), cytoplasmic + 8 tRNA(His), cytoplasmic + 24 tRNA(Tyr), cytoplasmic + 43 tRNA(Ala), cytoplasmic + 20 tRNA(Asn), cytoplasmic + 14 tRNA(Gln), cytoplasmic + 46 tRNA(Gly), cytoplasmic + 27 tRNA(Lys), cytoplasmic + 38 tRNA(Phe), cytoplasmic + 20 tRNA(Pro), cytoplasmic + 58 tRNA(Ser), cytoplasmic + 24 tRNA(Thr), cytoplasmic + 20 tRNA(Asp), cytoplasmic + KLMA 50232 peptide + 23 s_1583 + 23 s_1591  (cytoplasm)

15364. r_KLMA_50233_peptide_translation
   1347 ATP + 2694 H2O + 1347 GTP + 51 Val-tRNA(Val) + 53 Ile-tRNA(Ile) + 71 Leu-tRNA(Leu) + 11 Trp-tRNA(Trp) + 22 Met-tRNA(Met) + 3 Cys-tRNA(Cys) + 12 His-tRNA(His) + 27 Tyr-tRNA(Tyr) + 49 Ala-tRNA(Ala) + 23 Asn-tRNA(Asn) + 16 Gln-tRNA(Gln) + 46 Gly-tRNA(Gly) + 29 Lys-tRNA(Lys) + 26 Phe-tRNA(Phe) + 33 Pro-tRNA(Pro) + 57 Ser-tRNA(Ser) + 47 Thr-tRNA(Thr) + 22 Asp-tRNA(Asp) + 33 s_0428 + 42 s_0748 → 2694 H+ + 1347 ADP + 2694 phosphate + 1347 GDP + 51 tRNA(Val), cytoplasmic + 53 tRNA(Ile), cytoplasmic + 71 tRNA(Leu), cytoplasmic + 11 tRNA(Trp), cytoplasmic + 22 tRNA(Met), cytoplasmic + 3 tRNA(Cys), cytoplasmic + 12 tRNA(His), cytoplasmic + 27 tRNA(Tyr), cytoplasmic + 49 tRNA(Ala), cytoplasmic + 23 tRNA(Asn), cytoplasmic + 16 tRNA(Gln), cytoplasmic + 46 tRNA(Gly), cytoplasmic + 29 tRNA(Lys), cytoplasmic + 26 tRNA(Phe), cytoplasmic + 33 tRNA(Pro), cytoplasmic + 57 tRNA(Ser), cytoplasmic + 47 tRNA(Thr), cytoplasmic + 22 tRNA(Asp), cytoplasmic + KLMA 50233 peptide + 33 s_1583 + 42 s_1591  (cytoplasm)

15365. r_KLMA_50235_peptide_translation
   1359 ATP + 2718 H2O + 1359 GTP + 42 Val-tRNA(Val) + 49 Ile-tRNA(Ile) + 70 Leu-tRNA(Leu) + 13 Trp-tRNA(Trp) + 11 Met-tRNA(Met) + 9 Cys-tRNA(Cys) + 17 His-tRNA(His) + 32 Tyr-tRNA(Tyr) + 44 Ala-tRNA(Ala) + 36 Asn-tRNA(Asn) + 20 Gln-tRNA(Gln) + 35 Gly-tRNA(Gly) + 49 Lys-tRNA(Lys) + 38 Phe-tRNA(Phe) + 30 Pro-tRNA(Pro) + 40 Ser-tRNA(Ser) + 40 Thr-tRNA(Thr) + 32 Asp-tRNA(Asp) + 29 s_0428 + 43 s_0748 → 2718 H+ + 1359 ADP + 2718 phosphate + 1359 GDP + 42 tRNA(Val), cytoplasmic + 49 tRNA(Ile), cytoplasmic + 70 tRNA(Leu), cytoplasmic + 13 tRNA(Trp), cytoplasmic + 11 tRNA(Met), cytoplasmic + 9 tRNA(Cys), cytoplasmic + 17 tRNA(His), cytoplasmic + 32 tRNA(Tyr), cytoplasmic + 44 tRNA(Ala), cytoplasmic + 36 tRNA(Asn), cytoplasmic + 20 tRNA(Gln), cytoplasmic + 35 tRNA(Gly), cytoplasmic + 49 tRNA(Lys), cytoplasmic + 38 tRNA(Phe), cytoplasmic + 30 tRNA(Pro), cytoplasmic + 40 tRNA(Ser), cytoplasmic + 40 tRNA(Thr), cytoplasmic + 32 tRNA(Asp), cytoplasmic + KLMA 50235 peptide + 29 s_1583 + 43 s_1591  (cytoplasm)